One subsystem of AGORA2 Escherichia coli O104 H4 str C236 11, a genome-scale metabolic model of Escherichia coli O104 H4 str C236 11, version 2.01: 6 reactions and 8 genes.

1. Carnityl-CoA dehydratse, EC 4.2.1.149
   L-Carnitinyl-CoA ⇌ crotonobetainyl-CoA + H2O  (cytosol)
   Genes: EUBG_RS23530 or WP_000004397.1

2. 2,3-dihydroxybenzoate adenylate synthase, EC 2.7.7.58
   2,3-Dihydroxybenzoate + ATP + H+ → (2,3-Dihydroxybenzoyl)adenylate + Diphosphate  (cytosol)
   Genes: EUBG_RS20835

3. Protein arginine iminohydrolase
   L-Arginyl-Protein + H2O + H+ ⇌ Ammonium + Protein L-citrulline  (cytosol)
   Genes: EUBG_RS21175

4. NADPH protein-disulfide oxidoreductase
   NADP+ + Protein dithiol ⇌ H+ + NADPH + Protein disulfide  (cytosol)
   Genes: EUBG_RS25015

5. triphosphoribosyl-dephospho-CoA synthase
   ATP + Dephospho-CoA + H+ ⇌ Adenine + 2-(5-triphosphoribosyl)-3-dephospho-CoA  (cytosol)
   Genes: WP_001386982.1 or EUBG_RS09605

6. Peptide-methionine thioredoxin-disulfide S-oxidoreductase
   H2O + Peptide-L-methionine + Oxidized thioredoxin ⇌ Peptide-L-methionine (R)-S-oxide + Reduced thioredoxin  (cytosol)
   Genes: EUBG_RS13590

Subsystem: Others